# 2-Acyl-sn-glycero-3-phosphoglycerol (N-C14:1) metabolism (SMP0679696)

Organism: Megamonas hypermegale
Category: Metabolite Pathway / Metabolic
Propagated by homology from SMP0653534

## Description
The metabolism of 1-Acyl-sn-glycero-3-phosphoethanolamine compounds represents a tightly coordinated sequence of biosynthetic and degradative processes that connect lipid metabolism with central carbon pathways such as glycolysis. The pathway typically begins with the formation of glycerol 3-phosphate, generated through the NADPH-dependent reduction of dihydroxyacetone phosphate (DHAP) by glycerol-3-phosphate dehydrogenase, linking the lipid pathway to glycolytic intermediates. This glycerol 3-phosphate then serves as a foundational scaffold for phospholipid biosynthesis. In the first acylation step, glycerol-3-phosphate acyltransferase transfers an acyl group from a corresponding acyl-CoA (such as lauroyl-, myristoyl-, or palmitoyl-CoA) to the sn-1 position, producing a lysophosphatidic acid (LysoPA) species. A second acyl chain, typically unsaturated, is added at the sn-2 position by 1-acylglycerol-3-phosphate O-acyltransferase, forming a fully acylated phosphatidic acid (PA). This PA is then activated by CDP-diglyceride synthetase using cytidine triphosphate (CTP) to yield CDP-diacylglycerol (CDP-DG), a key intermediate in the biosynthesis of phospholipids. Through the action of phosphatidylserine synthase, L-serine is incorporated to form phosphatidylserine (PS), which is subsequently decarboxylated by phosphatidylserine decarboxylase to produce phosphatidylethanolamine (PE). This PE can then undergo N-acylation of its ethanolamine headgroup, catalyzed by phospholipase A1, which transfers an additional acyl group (often saturated) from an acyl-CoA to form 1-Acyl-sn-glycero-3-phosphoethanolamine (N-acyl-PE). At this point, the N-acyl-PE molecule may function as a membrane-associated signaling or structural lipid. However, it can also be routed back into central metabolism. Glycerophosphoryl diester phosphodiesterase hydrolyzes the compound to yield 1-acyl-sn-glycerol 3-phosphate, ethanolamine, and a proton. The liberated ethanolamine is further catabolized by ethanolamine ammonia-lyase, which converts it into acetaldehyde and ammonia. Acetaldehyde is then oxidized by acetaldehyde dehydrogenase in the presence of NAD⁺ and Coenzyme A to form acetyl-CoA, a core metabolic intermediate that feeds directly into the TCA cycle or glycolysis via the acetyl-CoA.